glutathione-mediated detoxification II in Phenylobacterium zucineum
Subsystem of Phenylobacterium-zucineum (paromita98/RECONSTRUCTION-OF-GENOME-SCALE-METABOLIC-MODEL), a genome-scale metabolic model of Phenylobacterium zucineum. It holds 8 reactions and 5 genes.

1. glutathione gamma-glutamylaminopeptidase (rxn00350_c0), EC 3.4.19.13
   H2O + GSH -> L-Glutamate + Cys-Gly  (cytosol)
   Genes: NC_011144_1_550067_548661

2. L-Cysteine hydrogen-sulfide-lyase (deaminating; pyruvate-forming) (rxn00566_c0), EC 4.4.1.1, 4.2.1.15
   H2O + L-Cysteine -> Pyruvate + H+ + NH3 + H2S  (cytosol)
   Genes: NC_011144_1_1662120_1661029 or NC_011144_1_1838926_1840059 or NC_011144_1_3358402_3359433 or NC_011144_1_67492_68616

3. L-Cystine L-Cysteine-lyase (deaminating) (rxn01735_c0), EC 4.4.1.1, 4.2.1.15
   H2O + L-Cystine <-> Pyruvate + NH3 + Thiocysteine  (cytosol)
   Genes: NC_011144_1_1662120_1661029 or NC_011144_1_1838926_1840059 or NC_011144_1_3358402_3359433 or NC_011144_1_67492_68616

4. Cystathionine L-homocysteine-lyase (deaminating) (rxn00950_c0), EC 4.4.1.13, 4.4.1.6, 4.4.1.8
   H2O + Cystathionine -> Pyruvate + NH3 + Homocysteine  (cytosol)
   Genes: NC_011144_1_1662120_1661029 or NC_011144_1_1838926_1840059

5. Selenocystathionine L-homocysteine-lyase (deaminating) (rxn03379_c0), EC 4.4.1.13, 4.4.1.6, 4.4.1.8
   H2O + Selenocystathionine -> Pyruvate + NH3 + Selenohomocysteine  (cytosol)
   Genes: NC_011144_1_1662120_1661029 or NC_011144_1_1838926_1840059

6. S-Alkyl-L-cysteine alkylthiol-lyase (deaminating) (rxn06282_c0), EC 4.4.1.13, 4.4.1.6, 4.4.1.8
   H+ + H2O + S-Alkyl-L-cysteine -> Pyruvate + NH3 + Alkyl thiol  (cytosol)
   Genes: NC_011144_1_1662120_1661029 or NC_011144_1_1838926_1840059

7. RS-CH2-CH(NH3+)COO- thiol-lyase (deaminating) (rxn06404_c0), EC 4.4.1.13, 4.4.1.6, 4.4.1.8
   H+ + H2O + S-Aryl-L-cysteine -> Pyruvate + NH3 + RSH  (cytosol)
   Genes: NC_011144_1_1662120_1661029 or NC_011144_1_1838926_1840059

8. L-cystathionine L-homocysteine-lyase (deaminating; pyruvate-forming) (rxn15166_c0), EC 4.4.1.13, 4.4.1.6, 4.4.1.8
   H2O + (2R)-2-azaniumyl-4-{[(2R)-2-azaniumyl-2-carboxylatoethyl]sulfanyl}butanoate -> Pyruvate + NH3 + Homocysteine  (cytosol)
   Genes: NC_011144_1_1662120_1661029 or NC_011144_1_1838926_1840059